One subsystem of iEhel (maureencarey/paradigm), a genome-scale metabolic model of an organism or community that the file does not name: 13 reactions.
The model file names no subsystems; reactions are grouped by the subsystem or pathway that their identifiers have in BiGG, VMH, KEGG or MetaCyc, so a group may be only a fragment of its pathway.

1. Fatty acid  CoA ligase  octadecanoate, EC 6.2.1.3
   ATP + CoA + Octadecanoate (n-C18:0) → AMP + Diphosphate + Stearyl CoA n C180CoA  (cytoplasm)

2. Fatty acid  CoA ligase  tetradecanoate
   ATP + CoA + Tetradecanoate (n-C14:0) → AMP + Diphosphate + Tetradecanoyl-CoA (n-C14:0CoA)  (cytoplasm)

3. Fatty acid oxidation
   7 CoA + 7 H2O + Hexadecenoyl-CoA (n-C16:1CoA) + 7 NAD+ + NADPH + 7 O2 → 8 Acetyl-CoA + 7 Hydrogen peroxide + 6 H+ + 7 NADH + NADP+  (cytoplasm)

4. Fatty acid oxidation  octanoyl CoA   peroxisomal
   3 CoA + 3 H2O + 3 NAD+ + 3 O2 + Octanoyl-CoA (n-C8:0CoA) → 4 Acetyl-CoA + 3 Hydrogen peroxide + 3 H+ + 3 NADH  (cytoplasm)

5. Fatty acid oxidation
   6 CoA + 6 H2O + 6 NAD+ + 5 O2 + Tetradecenoyl-CoA (n-C14:1CoA) → 7 Acetyl-CoA + 5 Hydrogen peroxide + 6 H+ + 6 NADH  (cytoplasm)

6. Fatty acid oxidation
   8 CoA + 8 H2O + 8 NAD+ + 6 O2 + Octadecynoyl CoA n C182CoA → 9 Acetyl-CoA + 6 Hydrogen peroxide + 8 H+ + 8 NADH  (cytoplasm)

7. Fatty acid oxidation
   6 CoA + 6 H2O + 6 NAD+ + NADPH + 6 O2 + Tetradecenoyl-CoA (n-C14:1CoA) → 7 Acetyl-CoA + 6 Hydrogen peroxide + 5 H+ + 6 NADH + NADP+  (cytoplasm)

8. Fatty acid oxidation
   7 CoA + 7 H2O + Hexadecenoyl-CoA (n-C16:1CoA) + 7 NAD+ + 6 O2 → 8 Acetyl-CoA + 6 Hydrogen peroxide + 7 H+ + 7 NADH  (cytoplasm)

9. Fatty acid oxidation
   8 CoA + 8 H2O + 8 NAD+ + NADPH + 8 O2 + Octadecenoyl-CoA (n-C18:1CoA) → 9 Acetyl-CoA + 8 Hydrogen peroxide + 7 H+ + 8 NADH + NADP+  (cytoplasm)

10. Fatty acid oxidation
   8 CoA + 8 H2O + 8 NAD+ + 7 O2 + Octadecenoyl-CoA (n-C18:1CoA) → 9 Acetyl-CoA + 7 Hydrogen peroxide + 8 H+ + 8 NADH  (cytoplasm)

11. Fatty acid oxidation
   8 CoA + 8 H2O + 8 NAD+ + 2 NADPH + 8 O2 + Octadecynoyl CoA n C182CoA → 9 Acetyl-CoA + 8 Hydrogen peroxide + 6 H+ + 8 NADH + 2 NADP+  (cytoplasm)

12. Fatty acid oxidation
   8 CoA + 8 H2O + 8 NAD+ + NADPH + 7 O2 + Octadecynoyl CoA n C182CoA → 9 Acetyl-CoA + 7 Hydrogen peroxide + 7 H+ + 8 NADH + NADP+  (cytoplasm)

13. Fatty acid oxidation  tetradecansoyl CoA   peroxisomal
   3 CoA + 3 H2O + 3 NAD+ + 3 O2 + Tetracosanoyl CoA n C240CoA → 3 Acetyl-CoA + 3 Hydrogen peroxide + 3 H+ + 3 NADH + Stearoyl-CoA (n-C18:0CoA)  (cytoplasm)

Subsystem: Fatty Acid Degradation